KBase model GCF_002211785.1: Exchange and demand reactions
Organism: Francisella halioticida
48 reactions.

Boundary reactions, extracellular space, leaves the system: CO2; Galactose; L-Serine; Glycerol-3-phosphate; L-Lysine; D-Methionine; D-Mannose; Hg2+; Nicotinamide ribonucleotide; HYXN; L-methionine R-oxide; L-Tyrosine; Xylose; D-Galactonate; Choline; Spermidine; Cd2+; Glycerol; L-Methionine S-oxide; L-Glutamate; PPi; L-Arabinose; Pb; Putrescine; L-Methionine; L-Proline.

Boundary reactions, extracellular space, both ways: Fe2+; Co2+; Zn2+; Mg; Mn2+; Cl-; fe3; D-Glucose; NH3; Ni2+; Na+; Phosphate; Ca2+; K+; O2; H+; H2O; Cu2+; Sulfate.

Boundary reactions, cytosol, leaves the system: glycogen(n-1); S-Adenosyl-4-methylthio-2-oxobutanoate; Biomass.